A KEGG organism pathway
Organism: Shewanella baltica BA175 (Prokaryotes > Bacteria > other Gammaproteobacteria > Shewanella)
Projected from a reference pathway through KEGG orthologs, so not all of it need apply to this organism.

[Interactions and regulation (reference wiring, genes placed by orthology)]
  Sbal175_2707 [ompF] activates beta-Lactam antibiotics.
  beta-Lactam antibiotics inhibits Sbal175_0290 [mrcA], Sbal175_1090 [mrdA], Sbal175_3844 [ftsI] and the complex of Sbal175_0716 [acrB] group (Sbal175_0716 [acrB], Sbal175_1191 [acrB], Sbal175_1577 [acrB], Sbal175_1779 [acrB], Sbal175_1856 [acrB], Sbal175_4205 [acrB]) + Sbal175_0715 [acrA] group (Sbal175_0715 [acrA], Sbal175_1192 [acrA], Sbal175_1578 [acrA], Sbal175_1778 [acrA], Sbal175_1857 [acrA], Sbal175_4206 [acrA]) + Sbal175_0593 [tolC]/Sbal175_0814 [tolC]/Sbal175_0836 [oprM].
  beta-Lactam antibiotics indirectly activates Sbal175_3513 [ampG].
  Sbal175_3513 [ampG] indirectly activates Sbal175_1964 [nagZ].
  Sbal175_2141 [ampC] inhibits beta-Lactam antibiotics.
  Sbal175_0847 [blaOXA-548] inhibits beta-Lactam antibiotics.

[Genes]
  Sbal175_2707: porin Gram-negative type [K09476]
  Sbal175_3513: major facilitator superfamily MFS_1 [K08218]
  Sbal175_1964: glycoside hydrolase family 3 domain protein [K01207; EC 3.2.1.52]
  Sbal175_2141: Beta-lactamase [K01467; EC 3.5.2.6]
  Sbal175_0715: efflux transporter, RND family, MFP subunit [K03585]
  Sbal175_1192: efflux transporter, RND family, MFP subunit [K03585]
  Sbal175_1578: efflux transporter, RND family, MFP subunit [K03585]
  Sbal175_1778: efflux transporter, RND family, MFP subunit [K03585]
  Sbal175_1857: efflux transporter, RND family, MFP subunit [K03585]
  Sbal175_4206: efflux transporter, RND family, MFP subunit [K03585]
  Sbal175_0716: acriflavin resistance protein [K18138]
  Sbal175_1191: acriflavin resistance protein [K18138]
  Sbal175_1577: acriflavin resistance protein [K18138]
  Sbal175_1779: acriflavin resistance protein [K18138]
  Sbal175_1856: acriflavin resistance protein [K18138]
  Sbal175_4205: transporter, hydrophobe/amphiphile efflux-1 (HAE1) family [K18138]
  Sbal175_0836: RND efflux system, outer membrane lipoprotein, NodT family [K18139]
  Sbal175_0593: outer membrane efflux protein [K12340]
  Sbal175_0814: type I secretion outer membrane protein, TolC family [K12340]
  Sbal175_0290: penicillin-binding protein, 1A family [K05366; EC 2.4.99.28, 3.4.16.4]
  Sbal175_1090: penicillin-binding protein 2 [K05515; EC 3.4.16.4]
  Sbal175_3844: Peptidoglycan glycosyltransferase [K03587; EC 3.4.16.4]
  Sbal175_0847: Beta-lactamase [K22332; EC 3.5.2.6]

This pathway is beta-Lactam resistance - Shewanella baltica BA175.
KEGG pathway sbb01501
Class: Human Diseases > Drug resistance: antimicrobial
